iPC815 (SBRG/bigg_models_data): Lipopolysaccharide Biosynthesis / Recycling
Organism: an organism or community that the file does not name
29 reactions and 23 genes.

- H2O [cytosol] + core oligosaccharide lipid A [cytosol] + ATP [cytosol] → Phosphate [cytosol] + ADP [cytosol] + H+ [cytosol] + core oligosaccharide lipid A [periplasm]. core oligosaccharide lipid A transport via ABC system (periplasm), encoded by YPO1395.
- core oligosaccharide lipid A [periplasm] → core oligosaccharide lipid A [extracellular]. core oligosaccharide lipid A transport via vector (periplasm to extracellular), no gene assigned.
- core oligosaccharide lipid A + undecaprenyl phosphate-4-amino-4-deoxy-L-arabinose → 4-Amino-4-deoxy-L-arabinose modified core oligosaccharide lipid A + Undecaprenyl phosphate in the periplasm. 4-amino-4-deoxy-L-arabinotransferase (LPS lipid A modification; periplasmic face of membrane)), encoded by YPO2418.
- 4-Amino-4-deoxy-L-arabinose modified core oligosaccharide lipid A [periplasm] → 4-Amino-4-deoxy-L-arabinose modified core oligosaccharide lipid A [extracellular]. arabinose modified core oligosaccharide lipid A transport via vector (periplasm to extracellular), no gene assigned.
- Undecaprenyl-diphospho N-acetylglucosamine-N-acetylmannosaminuronate-N-acetamido-4;6-dideoxy-D-galactose [cytosol] → Undecaprenyl-diphospho N-acetylglucosamine-N-acetylmannosaminuronate-N-acetamido-4;6-dideoxy-D-galactose [periplasm]. enterobacterial common antigen transferase (flippase; cytoplasm to periplasm), encoded by YPO3858.
- 2 Undecaprenyl-diphospho N-acetylglucosamine-N-acetylmannosaminuronate-N-acetamido-4;6-dideoxy-D-galactose → H+ + (enterobacterial common antigen)x2 undecaprenyl-diphosphate + Undecaprenyl diphosphate in the periplasm. enterobacterial common antigen polymerase (periplasm), encoded by (YPO3856) and (YPO3865).
- (enterobacterial common antigen)x2 undecaprenyl-diphosphate + Undecaprenyl-diphospho N-acetylglucosamine-N-acetylmannosaminuronate-N-acetamido-4;6-dideoxy-D-galactose → H+ + (enterobacterial common antigen)x3 undecaprenyl-diphosphate + Undecaprenyl diphosphate in the periplasm. enterobacterial common antigen polymerase (periplasm), encoded by (YPO3856) and (YPO3865).
- (enterobacterial common antigen)x3 undecaprenyl-diphosphate + Undecaprenyl-diphospho N-acetylglucosamine-N-acetylmannosaminuronate-N-acetamido-4;6-dideoxy-D-galactose → H+ + (enterobacterial common antigen)x4 undecaprenyl-diphosphate + Undecaprenyl diphosphate in the periplasm. enterobacterial common antigen polymerase (periplasm), encoded by (YPO3856) and (YPO3865).
- ATP + D-glycero-D-manno-heptose 7-phosphate → ADP + H+ + D-Glycero-D-manno-heptose 1;7-bisphosphate in the cytosol. D-glycero-D-manno-heptose 7-phosphate kinase, encoded by YPO0654.
- H2O + D-Glycero-D-manno-heptose 1;7-bisphosphate → D-Glycero-D-manno-heptose 1-phosphate + Phosphate in the cytosol. D-glycero-D-manno-heptose 1;7-bisphosphate phosphatase, encoded by YPO1074.
- ATP + H+ + D-Glycero-D-manno-heptose 1-phosphate → Diphosphate + ADP-D-glycero-D-manno-heptose in the cytosol. D-glycero-D-manno-hepose 1-phosphate adenyltransferase (EC 2.7.7.70), encoded by YPO0654.
- ADP-D-glycero-D-manno-heptose → ADP-L-glycero-D-manno-heptose in the cytosol. ADP-D-glycero-D-manno-heptose epimerase (EC 5.1.3.20), encoded by YPO0058.
- D-arabinose 5-phosphate + Phosphoenolpyruvate + H2O → Phosphate + 3-Deoxy-D-manno-octulosonate 8-phosphate in the cytosol. 3-deoxy -D-manno-octulosonic -acid 8-phosphate synthase (EC 2.5.1.55), encoded by YPO2021.
- H2O + 3-Deoxy-D-manno-octulosonate 8-phosphate → 3-Deoxy-D-manno-2-octulosonate + Phosphate in the cytosol. 3-deoxy-manno-octulosonate-8-phosphatase (EC 3.1.3.45), encoded by YPO3578.
- CTP + 3-Deoxy-D-manno-2-octulosonate → Diphosphate + CMP-3-deoxy-D-manno-octulosonate in the cytosol. 3-deoxy-manno-octulosonate cytidylyltransferase (EC 2.7.7.38), encoded by YPO1400.
- CMP-3-deoxy-D-manno-octulosonate + 2;3;23-Tetrakis(beta-hydroxymyristoyl)-D-glucosaminyl-1;6-beta-D-glucosamine 1;4-bisphosphate → CMP + KDO-lipid IV(A) + H+ in the cytosol. 3-deoxy-D-manno-octulosonic acid transferase (EC 2.4.99.12), encoded by YPO0055.
- KDO-lipid IV(A) + CMP-3-deoxy-D-manno-octulosonate → CMP + H+ + KDO(2)-lipid IV(A) in the cytosol. 3-deoxy-D-manno-octulosonic acid transferase (EC 2.4.99.13), encoded by YPO0055.
- O2 + KDO(2)-lipid IV(A) + 2-Oxoglutarate → CO2 + Succinate + KO-KDO-LIPID A in the cytosol. KO-KDO tetra-acyl lipid A synthesis from KDO2 tetra-acyl lipid A, encoded by YPO1650.
- UDP-N-acetyl-D-glucosamine + (R)-3-Hydroxytetradecanoyl-[acyl-carrier protein] ⇌ acyl carrier protein + UDP-3-O-(3-hydroxytetradecanoyl)-N-acetylglucosamine in the cytosol. UDP-N-acetylglucosamine acyltransferase (EC 2.3.1.129), encoded by (YPO1600) and (YPO1056).
- H2O + UDP-3-O-(3-hydroxytetradecanoyl)-N-acetylglucosamine → UDP-3-O-(3-hydroxytetradecanoyl)-D-glucosamine + Acetate in the cytosol. UDP-3-O-acetylglucosamine deacetylase (EC 3.5.1.108), encoded by YPO0561.
- UDP-3-O-(3-hydroxytetradecanoyl)-D-glucosamine + (R)-3-Hydroxytetradecanoyl-[acyl-carrier protein] → acyl carrier protein + H+ + UDP-2;3-bis(3-hydroxytetradecanoyl)glucosamine in the cytosol. UDP-3-O-(3-hydroxymyristoyl)glucosamine acyltransferase (EC 2.3.1.191), encoded by YPO1054.
- UDP-2;3-bis(3-hydroxytetradecanoyl)glucosamine + 2;3-Bis(3-hydroxytetradecanoyl)-beta-D-glucosaminyl 1-phosphate → UDP + H+ + Lipid A Disaccharide in the cytosol. Lipid A disaccaride synthase (EC 2.4.1.182), encoded by YPO1057.
- Lipid A Disaccharide + ATP → ADP + H+ + 2;3;23-Tetrakis(beta-hydroxymyristoyl)-D-glucosaminyl-1;6-beta-D-glucosamine 1;4-bisphosphate in the cytosol. Tetraacyldisaccharide 4kinase (EC 2.7.1.130), encoded by YPO1396.
- UDP-2;3-bis(3-hydroxytetradecanoyl)glucosamine + H2O → 2;3-Bis(3-hydroxytetradecanoyl)-beta-D-glucosaminyl 1-phosphate + 2 H+ + UMP in the cytosol. UDP-sugar hydrolase (EC 3.6.1.54), encoded by YPO3075.
- UDP-D-glucuronate + Nicotinamide adenine dinucleotide → UDP-4-keto-pyranose + Nicotinamide adenine dinucleotide - reduced + CO2 in the cytosol. UDP-glucuronate C-4 decarboxylase (EC 1.1.1.305), encoded by YPO2420.
- UDP-4-keto-pyranose + L-Glutamate ⇌ 2-Oxoglutarate + uridine 5-diphospho-{beta}-4-deoxy-4-amino-L-arabinose in the cytosol. UDP-4-ketopentose:UDP-4-amino-4-deoxy-L-arabinose aminotransferase (EC 2.6.1.87), encoded by YPO2422.
- O2 + KDO2-(lauroyl)-lipid4 + 2-Oxoglutarate → CO2 + Succinate + KO-KDO-pentaacyl-lipid4 in the cytosol. KO-KDO penta-acyl lipid A synthesis from KDO2 penta-acyl lipid A, encoded by YPO1650.
- 10-Formyltetrahydrofolate + uridine 5-diphospho-{beta}-4-deoxy-4-amino-L-arabinose → 5;6;7;8-Tetrahydrofolate + uridine 5-diphospho-{beta}-4-deoxy-4-formamido-L-arabinose + H+ in the cytosol. UDP-L-Ara4N formyltransferase (EC 2.1.2.13), encoded by YPO2420.
- Undecaprenyl phosphate + uridine 5-diphospho-{beta}-4-deoxy-4-formamido-L-arabinose → undecaprenyl phosphate-4-amino-4-formyl-L-arabinose + UDP in the cytosol. undecaprenyl phosphate-L-Ara4FN transferase, encoded by YPO2421.

Genes: YPO0058, YPO1395, YPO3856, YPO3865, YPO3858, YPO0654, YPO1074, YPO1400, YPO3578, YPO2021, YPO2418, YPO1057, YPO0055, YPO1396, YPO1054, YPO1600, YPO1056, YPO2420, YPO2422, YPO0561, YPO2421, YPO3075, YPO1650